Butanoate metabolism - Pseudomonas aeruginosa NCGM 1900
KEGG pathway paeb00650
Organism: Pseudomonas aeruginosa NCGM 1900 (Prokaryotes > Bacteria > other Gammaproteobacteria > Pseudomonas)
Derived from the reference map by orthology, which does not show that the pathway is active here.
Class: Metabolism > Carbohydrate metabolism

[Ketone body biosynthesis, acetyl-CoA => acetoacetate/3-hydroxybutyrate/acetone (module M00088, partly present)]
1. Acetyl-CoA <=> Acetoacetyl-CoA. 2 Acetyl-CoA <=> CoA + Acetoacetyl-CoA (R00238, EC 2.3.1.9). Catalysed by acetyl-CoA C-acetyltransferase: NCGM1900_1043, NCGM1900_3969, atoB (NCGM1900_4486), NCGM1900_4829, yfcY (NCGM1900_5521).
2. Acetoacetyl-CoA + Acetyl-CoA => (S)-3-Hydroxy-3-methylglutaryl-CoA. Reaction R01978. No gene is listed for this step.
3. (S)-3-Hydroxy-3-methylglutaryl-CoA => Acetoacetate + Acetyl-CoA. (S)-3-Hydroxy-3-methylglutaryl-CoA <=> Acetyl-CoA + Acetoacetate (R01360, EC 4.1.3.4). Catalysed by hydroxymethylglutaryl-CoA lyase: gnyL (NCGM1900_4476).
4. Acetoacetate <=> (R)-3-Hydroxybutanoate. (R)-3-Hydroxybutanoate + NAD+ <=> Acetoacetate + NADH + H+ (R01361, EC 1.1.1.30). Catalysed by 3-hydroxybutyrate dehydrogenase: bdhA (NCGM1900_4484).
5. From the product of step 3: Acetoacetate => Acetone. Reaction R01366. No gene is listed for this step.

[Further reactions]
4-Aminobutanoate <=> Succinate semialdehyde. 4-Aminobutanoate + 2-Oxoglutarate <=> Succinate semialdehyde + L-Glutamate (R01648, EC 2.6.1.19). Catalysed by 5-aminovalerate/4-aminobutyrate aminotransferase: gabT (NCGM1900_0260).
Succinate semialdehyde => Succinate. Succinate semialdehyde + NAD+ + H2O <=> Succinate + NADH + H+ (R00713, EC 1.2.1.16). Catalysed by succinate-semialdehyde dehydrogenase / glutarate-semialdehyde dehydrogenase: gabD (NCGM1900_0258).
Succinate semialdehyde => Succinate. Succinate semialdehyde + NADP+ + H2O <=> Succinate + NADPH + H+ (R00714, EC 1.2.1.16, 1.2.1.79). Catalysed by succinate-semialdehyde dehydrogenase / glutarate-semialdehyde dehydrogenase: gabD.
Acetoacetate <=> Acetoacetyl-CoA. Succinyl-CoA + Acetoacetate <=> Succinate + Acetoacetyl-CoA (R00410, EC 2.8.3.5). Catalysed by 3-oxoacid CoA-transferase subunit A: scoA (NCGM1900_4488); 3-oxoacid CoA-transferase subunit B: scoB (NCGM1900_4487).
Acetoacetate => Acetoacetyl-CoA. ATP + Acetoacetate + CoA <=> AMP + Diphosphate + Acetoacetyl-CoA (R01357, EC 6.2.1.16). Catalysed by acetoacetyl-CoA synthetase: acsA (NCGM1900_4490).
Succinate <=> Fumarate. Quinone + Succinate <=> Hydroquinone + Fumarate (R02164, EC 1.3.5.1). Catalysed by succinate dehydrogenase flavoprotein subunit: sdhA (NCGM1900_4992); succinate dehydrogenase iron-sulfur subunit: sdhB (NCGM1900_4991); succinate dehydrogenase cytochrome b subunit: sdhC (NCGM1900_4994); succinate dehydrogenase membrane anchor subunit: sdhD (NCGM1900_4993).
Pyruvate => (S)-2-Acetolactate. (S)-2-Acetolactate + CO2 <=> 2 Pyruvate (R00226, EC 2.2.1.6). Catalysed by acetolactate synthase I/II/III large subunit: NCGM1900_0776, ilvG (NCGM1900_4450), ilvG (NCGM1900_5169), ilvI (NCGM1900_5424); acetolactate synthase I/III small subunit: ilvH (NCGM1900_5423).
(R)-Acetoin <=> (R,R)-Butane-2,3-diol. (R,R)-Butane-2,3-diol + NAD+ <=> (R)-Acetoin + NADH + H+ (R02946, EC 1.1.1.4). Catalysed by (R,R)-butanediol dehydrogenase / meso-butanediol dehydrogenase / diacetyl reductase: adh (NCGM1900_0803), ydjL (NCGM1900_0860); meso-butanediol dehydrogenase / (S,S)-butanediol dehydrogenase / diacetyl reductase: NCGM1900_0808.
Diacetyl => (R)-Acetoin. (R)-Acetoin + NAD+ <=> Diacetyl + NADH + H+ (R02855, EC 1.1.1.303). Catalysed by (R,R)-butanediol dehydrogenase / meso-butanediol dehydrogenase / diacetyl reductase: adh, ydjL; meso-butanediol dehydrogenase / (S,S)-butanediol dehydrogenase / diacetyl reductase: NCGM1900_0808.
Diacetyl => (S)-Acetoin. Diacetyl + NADH + H+ <=> (S)-Acetoin + NAD+ (R09078, EC 1.1.1.304). Catalysed by meso-butanediol dehydrogenase / (S,S)-butanediol dehydrogenase / diacetyl reductase: NCGM1900_0808.
(S)-Acetoin <=> (S,S)-Butane-2,3-diol. (S,S)-Butane-2,3-diol + NAD+ <=> (S)-Acetoin + NADH + H+ (R03707, EC 1.1.1.76). Catalysed by meso-butanediol dehydrogenase / (S,S)-butanediol dehydrogenase / diacetyl reductase: NCGM1900_0808.
Butanoyl-CoA => Crotonoyl-CoA. Butanoyl-CoA + FAD <=> FADH2 + Crotonoyl-CoA (R01175, EC 1.3.8.1). Catalysed by butyryl-CoA dehydrogenase: acdA (NCGM1900_3970).
Crotonoyl-CoA => Butanoyl-CoA. Butanoyl-CoA + NAD+ <=> Crotonoyl-CoA + NADH + H+ (R01171, EC 1.3.1.44). Catalysed by enoyl-[acyl-carrier protein] reductase / trans-2-enoyl-CoA reductase (NAD+): NCGM1900_3358.
Crotonoyl-CoA <=> (S)-3-Hydroxybutanoyl-CoA. (S)-3-Hydroxybutanoyl-CoA <=> Crotonoyl-CoA + H2O (R03026, EC 4.2.1.17). Catalysed by enoyl-CoA hydratase: fadB (NCGM1900_2687), NCGM1900_4945; 3-hydroxyacyl-CoA dehydrogenase / enoyl-CoA hydratase / 3-hydroxybutyryl-CoA epimerase: fadB (NCGM1900_4828); 3-hydroxyacyl-CoA dehydrogenase / enoyl-CoA hydratase / 3-hydroxybutyryl-CoA epimerase / enoyl-CoA isomerase: fadB (NCGM1900_3291).
(S)-3-Hydroxybutanoyl-CoA <=> Acetoacetyl-CoA. (S)-3-Hydroxybutanoyl-CoA + NAD+ <=> Acetoacetyl-CoA + NADH + H+ (R01975, EC 1.1.1.35). Catalysed by 3-hydroxyacyl-CoA dehydrogenase / enoyl-CoA hydratase / 3-hydroxybutyryl-CoA epimerase: fadB; 3-hydroxyacyl-CoA dehydrogenase / enoyl-CoA hydratase / 3-hydroxybutyryl-CoA epimerase / enoyl-CoA isomerase: fadB.
(S)-3-Hydroxybutanoyl-CoA <=> Acetoacetyl-CoA. (S)-3-Hydroxybutanoyl-CoA + NADP+ <=> Acetoacetyl-CoA + NADPH + H+ (R01976, EC 1.1.1.157). Catalysed by 3-hydroxybutyryl-CoA dehydrogenase: paaH (NCGM1900_2688), paaH (NCGM1900_4946).
(S)-3-Hydroxybutanoyl-CoA <=> (R)-3-Hydroxybutanoyl-CoA (R03276, EC 5.1.2.3). Catalysed by 3-hydroxyacyl-CoA dehydrogenase / enoyl-CoA hydratase / 3-hydroxybutyryl-CoA epimerase: fadB; 3-hydroxyacyl-CoA dehydrogenase / enoyl-CoA hydratase / 3-hydroxybutyryl-CoA epimerase / enoyl-CoA isomerase: fadB.
(R)-3-Hydroxybutanoyl-CoA <=> Crotonoyl-CoA. (R)-3-Hydroxybutanoyl-CoA <=> Crotonoyl-CoA + H2O (R03027, EC 4.2.1.55). Catalysed by 3-hydroxybutyryl-CoA dehydratase: phaJ1 (NCGM1900_2978).
(R)-3-Hydroxybutanoyl-CoA <=> Poly-beta-hydroxybutyrate. n (R)-3-Hydroxybutanoyl-CoA <=> Poly-beta-hydroxybutyrate + n CoA (R04254, EC 2.3.1.304). Catalysed by poly[(R)-3-hydroxyalkanoate] polymerase subunit PhaC: phaC1 (NCGM1900_5812), phaC2 (NCGM1900_5814).
2-Hydroxyglutarate <=> 2-Hydroxyglutaryl-CoA. Acetyl-CoA + 2-Hydroxyglutarate <=> Acetate + 2-Hydroxyglutaryl-CoA (R04000, EC 2.8.3.12). Catalysed by glutaconate CoA-transferase, subunit A: catI (NCGM1900_0217); glutaconate CoA-transferase, subunit B: pcaJ (NCGM1900_0218).
Succinyl-CoA <=> Succinate. Succinyl-CoA + Acetate <=> Acetyl-CoA + Succinate (R10343, EC 2.8.3.18). Catalysed by succinyl-CoA:acetate CoA-transferase: psecoA (NCGM1900_6300).
meso-2,3-Butanediol <=> (S)-Acetoin. meso-2,3-Butanediol + NAD+ <=> (S)-Acetoin + NADH + H+ (R10504, EC 1.1.1.-). Catalysed by (R,R)-butanediol dehydrogenase / meso-butanediol dehydrogenase / diacetyl reductase: adh, ydjL.
meso-2,3-Butanediol <=> (R)-Acetoin. meso-2,3-Butanediol + NAD+ <=> (R)-Acetoin + NADH + H+ (R10505, EC 1.1.1.-). Catalysed by meso-butanediol dehydrogenase / (S,S)-butanediol dehydrogenase / diacetyl reductase: NCGM1900_0808.
